ecModel (SysBioChalmers/EnzymeConstrained_humanModels): Metabolism of xenobiotics by cytochrome P450 (part 2 of 2)
Organism: Homo sapiens
239 reactions and 33 genes.

- 2.0276e-07 prot_Q99735 [extracellular] + pmet_HMR_7089 [cytosol] -> S-(2,2-dichloro-1-hydroxy)ethyl glutathione [cytosol]. (No3), encoded by MGST2.
- 2.0276e-07 prot_P09488 [extracellular] + pmet_HMR_7089 [cytosol] -> S-(2,2-dichloro-1-hydroxy)ethyl glutathione [cytosol]. (No4), encoded by GSTM1.
- 2.0276e-07 prot_O14880 [extracellular] + pmet_HMR_7089 [cytosol] -> S-(2,2-dichloro-1-hydroxy)ethyl glutathione [cytosol]. (No5), encoded by MGST3.
- 2.0276e-07 prot_P78417 [extracellular] + pmet_HMR_7089 [cytosol] -> S-(2,2-dichloro-1-hydroxy)ethyl glutathione [cytosol]. (No6), encoded by GSTO1.
- 2.0276e-07 prot_Q03013 [extracellular] + pmet_HMR_7089 [cytosol] -> S-(2,2-dichloro-1-hydroxy)ethyl glutathione [cytosol]. (No7), encoded by GSTM4.
- 2.0276e-07 prot_O15217 [extracellular] + pmet_HMR_7089 [cytosol] -> S-(2,2-dichloro-1-hydroxy)ethyl glutathione [cytosol]. (No8), encoded by GSTA4.
- 2.0276e-07 prot_Q9Y2Q3 [extracellular] + pmet_HMR_7089 [cytosol] -> S-(2,2-dichloro-1-hydroxy)ethyl glutathione [cytosol]. (No9), encoded by GSTK1.
- 2-bromoacetaldehyde + GSH -> pmet_HMR_7100 in the cytosol. (arm), encoded by MGST1 or GSTP1 or MGST2 or GSTM1 or MGST3 or GSTO1 or GSTM4 or GSTA4 or GSTK1.
- 2.0276e-07 prot_P10620 [extracellular] + pmet_HMR_7100 [cytosol] -> 2 H+ [cytosol] + hydrobromic acid [cytosol] + S-(formylmethyl)glutathione [cytosol]. (No1), encoded by MGST1.
- 2.0276e-07 prot_P09211 [extracellular] + pmet_HMR_7100 [cytosol] -> 2 H+ [cytosol] + hydrobromic acid [cytosol] + S-(formylmethyl)glutathione [cytosol]. (No2), encoded by GSTP1.
- 2.0276e-07 prot_Q99735 [extracellular] + pmet_HMR_7100 [cytosol] -> 2 H+ [cytosol] + hydrobromic acid [cytosol] + S-(formylmethyl)glutathione [cytosol]. (No3), encoded by MGST2.
- 2.0276e-07 prot_P09488 [extracellular] + pmet_HMR_7100 [cytosol] -> 2 H+ [cytosol] + hydrobromic acid [cytosol] + S-(formylmethyl)glutathione [cytosol]. (No4), encoded by GSTM1.
- 2.0276e-07 prot_O14880 [extracellular] + pmet_HMR_7100 [cytosol] -> 2 H+ [cytosol] + hydrobromic acid [cytosol] + S-(formylmethyl)glutathione [cytosol]. (No5), encoded by MGST3.
- 2.0276e-07 prot_P78417 [extracellular] + pmet_HMR_7100 [cytosol] -> 2 H+ [cytosol] + hydrobromic acid [cytosol] + S-(formylmethyl)glutathione [cytosol]. (No6), encoded by GSTO1.
- 2.0276e-07 prot_Q03013 [extracellular] + pmet_HMR_7100 [cytosol] -> 2 H+ [cytosol] + hydrobromic acid [cytosol] + S-(formylmethyl)glutathione [cytosol]. (No7), encoded by GSTM4.
- 2.0276e-07 prot_O15217 [extracellular] + pmet_HMR_7100 [cytosol] -> 2 H+ [cytosol] + hydrobromic acid [cytosol] + S-(formylmethyl)glutathione [cytosol]. (No8), encoded by GSTA4.
- 2.0276e-07 prot_Q9Y2Q3 [extracellular] + pmet_HMR_7100 [cytosol] -> 2 H+ [cytosol] + hydrobromic acid [cytosol] + S-(formylmethyl)glutathione [cytosol]. (No9), encoded by GSTK1.
- 1,2-dibromoethane + GSH + H+ -> pmet_HMR_7103 in the cytosol. (arm), encoded by MGST1 or GSTP1 or MGST2 or GSTM1 or MGST3 or GSTO1 or GSTM4 or GSTA4 or GSTK1.
- 2.0276e-07 prot_P10620 [extracellular] + pmet_HMR_7103 [cytosol] -> glutathione episulfonium ion [cytosol] + 2 hydrobromic acid [cytosol]. (No1), encoded by MGST1.
- 2.0276e-07 prot_P09211 [extracellular] + pmet_HMR_7103 [cytosol] -> glutathione episulfonium ion [cytosol] + 2 hydrobromic acid [cytosol]. (No2), encoded by GSTP1.
- 2.0276e-07 prot_Q99735 [extracellular] + pmet_HMR_7103 [cytosol] -> glutathione episulfonium ion [cytosol] + 2 hydrobromic acid [cytosol]. (No3), encoded by MGST2.
- 2.0276e-07 prot_P09488 [extracellular] + pmet_HMR_7103 [cytosol] -> glutathione episulfonium ion [cytosol] + 2 hydrobromic acid [cytosol]. (No4), encoded by GSTM1.
- 2.0276e-07 prot_O14880 [extracellular] + pmet_HMR_7103 [cytosol] -> glutathione episulfonium ion [cytosol] + 2 hydrobromic acid [cytosol]. (No5), encoded by MGST3.
- 2.0276e-07 prot_P78417 [extracellular] + pmet_HMR_7103 [cytosol] -> glutathione episulfonium ion [cytosol] + 2 hydrobromic acid [cytosol]. (No6), encoded by GSTO1.
- 2.0276e-07 prot_Q03013 [extracellular] + pmet_HMR_7103 [cytosol] -> glutathione episulfonium ion [cytosol] + 2 hydrobromic acid [cytosol]. (No7), encoded by GSTM4.
- 2.0276e-07 prot_O15217 [extracellular] + pmet_HMR_7103 [cytosol] -> glutathione episulfonium ion [cytosol] + 2 hydrobromic acid [cytosol]. (No8), encoded by GSTA4.
- 2.0276e-07 prot_Q9Y2Q3 [extracellular] + pmet_HMR_7103 [cytosol] -> glutathione episulfonium ion [cytosol] + 2 hydrobromic acid [cytosol]. (No9), encoded by GSTK1.
- 2.8935e-08 prot_P09211 [extracellular] + pmet_HMR_6995 [cytosol] -> benzo[a]pyrene-4,5-oxide [cytosol] + GSH [cytosol] + H+ [cytosol]. (No2), encoded by GSTP1.
- 2.8935e-08 prot_Q99735 [extracellular] + pmet_HMR_6995 [cytosol] -> benzo[a]pyrene-4,5-oxide [cytosol] + GSH [cytosol] + H+ [cytosol]. (No3), encoded by MGST2.
- 2.8935e-08 prot_P09488 [extracellular] + pmet_HMR_6995 [cytosol] -> benzo[a]pyrene-4,5-oxide [cytosol] + GSH [cytosol] + H+ [cytosol]. (No4), encoded by GSTM1.
- 2.8935e-08 prot_O14880 [extracellular] + pmet_HMR_6995 [cytosol] -> benzo[a]pyrene-4,5-oxide [cytosol] + GSH [cytosol] + H+ [cytosol]. (No5), encoded by MGST3.
- 2.8935e-08 prot_P78417 [extracellular] + pmet_HMR_6995 [cytosol] -> benzo[a]pyrene-4,5-oxide [cytosol] + GSH [cytosol] + H+ [cytosol]. (No6), encoded by GSTO1.
- 2.8935e-08 prot_Q03013 [extracellular] + pmet_HMR_6995 [cytosol] -> benzo[a]pyrene-4,5-oxide [cytosol] + GSH [cytosol] + H+ [cytosol]. (No7), encoded by GSTM4.
- 2.8935e-08 prot_O15217 [extracellular] + pmet_HMR_6995 [cytosol] -> benzo[a]pyrene-4,5-oxide [cytosol] + GSH [cytosol] + H+ [cytosol]. (No8), encoded by GSTA4.
- 2.8935e-08 prot_Q9Y2Q3 [extracellular] + pmet_HMR_6995 [cytosol] -> benzo[a]pyrene-4,5-oxide [cytosol] + GSH [cytosol] + H+ [cytosol]. (No9), encoded by GSTK1.
- 2.0276e-07 prot_P09211 [extracellular] + pmet_HMR_6995_REV [cytosol] -> 4,5-dihydro-4-hydroxy-5-S-glutathionyl-benzo[a]pyrene [cytosol]. (reversible) (No2), encoded by GSTP1.
- 2.0276e-07 prot_Q99735 [extracellular] + pmet_HMR_6995_REV [cytosol] -> 4,5-dihydro-4-hydroxy-5-S-glutathionyl-benzo[a]pyrene [cytosol]. (reversible) (No3), encoded by MGST2.
- 2.0276e-07 prot_P09488 [extracellular] + pmet_HMR_6995_REV [cytosol] -> 4,5-dihydro-4-hydroxy-5-S-glutathionyl-benzo[a]pyrene [cytosol]. (reversible) (No4), encoded by GSTM1.
- 2.0276e-07 prot_O14880 [extracellular] + pmet_HMR_6995_REV [cytosol] -> 4,5-dihydro-4-hydroxy-5-S-glutathionyl-benzo[a]pyrene [cytosol]. (reversible) (No5), encoded by MGST3.
- 2.0276e-07 prot_P78417 [extracellular] + pmet_HMR_6995_REV [cytosol] -> 4,5-dihydro-4-hydroxy-5-S-glutathionyl-benzo[a]pyrene [cytosol]. (reversible) (No6), encoded by GSTO1.
- 2.0276e-07 prot_Q03013 [extracellular] + pmet_HMR_6995_REV [cytosol] -> 4,5-dihydro-4-hydroxy-5-S-glutathionyl-benzo[a]pyrene [cytosol]. (reversible) (No7), encoded by GSTM4.
- 2.0276e-07 prot_O15217 [extracellular] + pmet_HMR_6995_REV [cytosol] -> 4,5-dihydro-4-hydroxy-5-S-glutathionyl-benzo[a]pyrene [cytosol]. (reversible) (No8), encoded by GSTA4.
- 2.0276e-07 prot_Q9Y2Q3 [extracellular] + pmet_HMR_6995_REV [cytosol] -> 4,5-dihydro-4-hydroxy-5-S-glutathionyl-benzo[a]pyrene [cytosol]. (reversible) (No9), encoded by GSTK1.
- H+ [cytosol] + NADPH [cytosol] + naphthalene [cytosol] + O2 [cytosol] + 2.1786e-05 prot_P04798 [extracellular] -> (1R,2S)-naphthalene 1,2-oxide [cytosol] + H2O [cytosol] + NADP+ [cytosol]. (No1), encoded by CYP1A1.
- (1R,2S)-naphthalene 1,2-oxide [cytosol] + H2O [cytosol] + 0.00020745 prot_P07099 [extracellular] -> 1,2-dihydronaphthalene-1,2-diol [cytosol]. (No1), encoded by EPHX1.
- 1,2-dihydronaphthalene-1,2-diol + NADP+ -> pmet_HMR_7005 in the cytosol. (arm), encoded by AKR1C2 or AKR1C1 or AKR1C3.
- 1.1067e-06 prot_P52895 [extracellular] + pmet_HMR_7005 [cytosol] -> H+ [cytosol] + NADPH [cytosol] + naphthalene-1,2-diol [cytosol]. (No1), encoded by AKR1C2.
- 0.00018275 prot_Q04828 [extracellular] + pmet_HMR_7005 [cytosol] -> H+ [cytosol] + NADPH [cytosol] + naphthalene-1,2-diol [cytosol]. (No2), encoded by AKR1C1.
- 1.1067e-06 prot_P42330 [extracellular] + pmet_HMR_7005 [cytosol] -> H+ [cytosol] + NADPH [cytosol] + naphthalene-1,2-diol [cytosol]. (No3), encoded by AKR1C3.
- H+ [cytosol] + NADPH [cytosol] + naphthalene [cytosol] + O2 [cytosol] + 2.1786e-05 prot_P04798 [extracellular] -> (1S,2R)-naphthalene 1,2-oxide [cytosol] + H2O [cytosol] + NADP+ [cytosol]. (No1), encoded by CYP1A1.
- (1S,2R)-naphthalene 1,2-oxide [cytosol] + H2O [cytosol] + 0.00020745 prot_P07099 [extracellular] -> 1,2-dihydronaphthalene-1,2-diol [cytosol]. (No1), encoded by EPHX1.
- aflatoxin B1 [cytosol] + H+ [cytosol] + NADPH [cytosol] + O2 [cytosol] + 2.1786e-05 prot_P04798 [extracellular] -> aflatoxin Q1 [cytosol] + H2O [cytosol] + NADP+ [cytosol]. (No1), encoded by CYP1A1.
- aflatoxin B1 [cytosol] + H+ [cytosol] + NADPH [cytosol] + O2 [cytosol] + 2.1786e-05 prot_P04798 [extracellular] -> aflatoxin B1-exo-8,9-epoxide [cytosol] + H2O [cytosol] + NADP+ [cytosol]. (No1), encoded by CYP1A1.
- aflatoxin B1-exo-8,9-epoxide [cytosol] + H2O [cytosol] + 0.00020745 prot_P07099 [extracellular] -> aflatoxin B1 diol [cytosol]. (No1), encoded by EPHX1.
- aflatoxin B1 diol -> aflatoxin B1 dialdehyde in the cytosol. HMR_7024, no gene assigned.
- aflatoxin B1 dialdehyde [cytosol] + 3.858e-09 prot_O43488 [extracellular] -> 1,2,3,4-tetrahydro-alpha,7-dihydroxy-beta-(hydroxymethyl)-9-methoxy-3,4-dioxocyclopenta[c][1]benzopyran-6-propanal [cytosol]. (No1), encoded by AKR7A2.
- 1,2,3,4-tetrahydro-alpha,7-dihydroxy-beta-(hydroxymethyl)-9-methoxy-3,4-dioxocyclopenta[c][1]benzopyran-6-propanal [cytosol] + 3.858e-09 prot_O43488 [extracellular] -> 6-[2,3-dihydroxy-1-(hydroxymethyl)propyl]-1,2-dihydro-7-hydroxy-9-methoxy-cyclopenta[c][1]benzopyran-3,4-dione [cytosol]. (No1), encoded by AKR7A2.
- aflatoxin B1 dialdehyde [cytosol] + 3.858e-09 prot_O43488 [extracellular] -> alpha-(1,2-dihydroxyethyl)-1,2,3,4-tetrahydro-7-hydroxy-9-methoxy-3,4-dioxocyclopenta[c][1]benzopyran-6-acetaldehyde [cytosol]. (No1), encoded by AKR7A2.
- alpha-(1,2-dihydroxyethyl)-1,2,3,4-tetrahydro-7-hydroxy-9-methoxy-3,4-dioxocyclopenta[c][1]benzopyran-6-acetaldehyde [cytosol] + 3.858e-09 prot_O43488 [extracellular] -> 6-[2,3-dihydroxy-1-(hydroxymethyl)propyl]-1,2-dihydro-7-hydroxy-9-methoxy-cyclopenta[c][1]benzopyran-3,4-dione [cytosol]. (No1), encoded by AKR7A2.
- H+ [cytosol] + NADPH [cytosol] + O2 [cytosol] + trichloroethene [cytosol] + 2.1786e-05 prot_P04798 [extracellular] -> H2O [cytosol] + NADP+ [cytosol] + TAG epoxide [cytosol]. (No1), encoded by CYP1A1.
- H+ [cytosol] + NADPH [cytosol] + O2 [cytosol] + trichloroethene [cytosol] + 2.1786e-05 prot_P04798 [extracellular] -> chloral [cytosol] + H2O [cytosol] + NADP+ [cytosol]. (No1), encoded by CYP1A1.
- chloral + H2O -> chloral hydrate in the cytosol. HMR_7034, no gene assigned.
- chloral hydrate + NAD+ -> pmet_HMR_7035 in the cytosol. (arm), encoded by ALDH3B1 or ALDH1A3.
- 6.132e-06 prot_P43353 [extracellular] + pmet_HMR_7035 [cytosol] -> 2 H+ [cytosol] + NADH [cytosol] + trichloroacetate [cytosol]. (No1), encoded by ALDH3B1.
- 6.132e-06 prot_P47895 [extracellular] + pmet_HMR_7035 [cytosol] -> 2 H+ [cytosol] + NADH [cytosol] + trichloroacetate [cytosol]. (No2), encoded by ALDH1A3.
- chloral hydrate [cytosol] + H+ [cytosol] + NADH [cytosol] + 5.4466e-07 prot_P11766 [extracellular] -> H2O [cytosol] + NAD+ [cytosol] + trichloroethanol [cytosol]. (No1), encoded by ADH5.
- H+ [cytosol] + 2 NADPH [cytosol] + 2 O2 [cytosol] + trichloroethanol [cytosol] + 4.3573e-05 prot_P04798 [extracellular] -> 3 H2O [cytosol] + 2 NADP+ [cytosol] + trichloroacetate [cytosol]. (No1), encoded by CYP1A1.
- 7,12-dimethylbenz[a]anthracene [cytosol] + H+ [cytosol] + NADPH [cytosol] + O2 [cytosol] + 2.1786e-05 prot_Q16678 [extracellular] -> 1a,11b-dihydro-4,9-dimethylbenz[a]anthra[3,4-b]oxirene [cytosol] + H2O [cytosol] + NADP+ [cytosol]. (No1), encoded by CYP1B1.
- 1a,11b-dihydro-4,9-dimethylbenz[a]anthra[3,4-b]oxirene [cytosol] + H2O [cytosol] + 0.00020745 prot_P07099 [extracellular] -> trans-3,4-dihydro-3,4-dihydroxy-7,12-dimethylbenz[a]anthracene [cytosol]. (No1), encoded by EPHX1.
- H+ [cytosol] + NADPH [cytosol] + O2 [cytosol] + trans-3,4-dihydro-3,4-dihydroxy-7,12-dimethylbenz[a]anthracene [cytosol] + 2.1786e-05 prot_P04798 [extracellular] -> (1aalpha,2beta,3alpha,11calpha)-1a,2,3,11c-tetrahydro-6,11-dimethylbenzo[6,7]phenanthro[3,4-b]oxirene-2,3-diol [cytosol] + H2O [cytosol] + NADP+ [cytosol]. (No1), encoded by CYP1A1.
- 7,12-dimethylbenz[a]anthracene [cytosol] + H+ [cytosol] + NADPH [cytosol] + O2 [cytosol] + 2.1786e-05 prot_P04798 [extracellular] -> 7-hydroxymethyl-12-methylbenz[a]anthracene [cytosol] + H2O [cytosol] + NADP+ [cytosol]. (No1), encoded by CYP1A1.
- 7,12-dimethylbenz[a]anthracene [cytosol] + H+ [cytosol] + NADPH [cytosol] + O2 [cytosol] + 2.1786e-05 prot_P04798 [extracellular] -> 7,12-dimethylbenz[a]anthracene 5,6-oxide [cytosol] + H2O [cytosol] + NADP+ [cytosol]. (No1), encoded by CYP1A1.
- 7,12-dimethylbenz[a]anthracene 5,6-oxide [cytosol] + H2O [cytosol] + 0.00020745 prot_P07099 [extracellular] -> trans-5,6-dihydro-5,6-dihydroxy-7,12-dimethylbenz[a]anthracene [cytosol]. (No1), encoded by EPHX1.
- 4-(n-nitrosomethylamino)-1-(3-pyridyl)-1-butanone + H+ + NADPH -> pmet_HMR_7059 in the cytosol. (arm), encoded by AKR1C2 or CBR1 or CBR3 or AKR1C1 or AKR1C3.
- 0.0036075 prot_P52895 [extracellular] + pmet_HMR_7059 [cytosol] -> 4-(methylnitrosamino)-1-(3-pyridyl)-1-butanol [cytosol] + NADP+ [cytosol]. (No1), encoded by AKR1C2.
- 1.5518e-06 prot_P16152 [extracellular] + pmet_HMR_7059 [cytosol] -> 4-(methylnitrosamino)-1-(3-pyridyl)-1-butanol [cytosol] + NADP+ [cytosol]. (No2), encoded by CBR1.
- 1.5518e-06 prot_O75828 [extracellular] + pmet_HMR_7059 [cytosol] -> 4-(methylnitrosamino)-1-(3-pyridyl)-1-butanol [cytosol] + NADP+ [cytosol]. (No3), encoded by CBR3.
- 0.00019425 prot_Q04828 [extracellular] + pmet_HMR_7059 [cytosol] -> 4-(methylnitrosamino)-1-(3-pyridyl)-1-butanol [cytosol] + NADP+ [cytosol]. (No4), encoded by AKR1C1.
- 0.0036075 prot_P42330 [extracellular] + pmet_HMR_7059 [cytosol] -> 4-(methylnitrosamino)-1-(3-pyridyl)-1-butanol [cytosol] + NADP+ [cytosol]. (No5), encoded by AKR1C3.
- 4-(n-nitrosomethylamino)-1-(3-pyridyl)-1-butanone [cytosol] + H+ [cytosol] + NADPH [cytosol] + O2 [cytosol] + 2.1786e-05 prot_P04798 [extracellular] -> 4-[(hydroxymethyl)nitrosoamino]-1-(3-pyridinyl)-1-butanone [cytosol] + H2O [cytosol] + NADP+ [cytosol]. (No1), encoded by CYP1A1.
- 4-(n-nitrosomethylamino)-1-(3-pyridyl)-1-butanone [cytosol] + H+ [cytosol] + NADPH [cytosol] + O2 [cytosol] + 2.1786e-05 prot_P10635 [extracellular] -> 4-hydroxy-4-(methylnitrosoamino)-1-(3-pyridinyl)-1-butanone [cytosol] + H2O [cytosol] + NADP+ [cytosol]. (No1), encoded by CYP2D6.
- 1-nitronaphthalene [cytosol] + 2 H+ [cytosol] + NADPH [cytosol] + O2 [cytosol] + 2.1786e-05 prot_P04798 [extracellular] -> 1-nitronaphthalene-5,6-oxide [cytosol] + H2O [cytosol] + NADP+ [cytosol]. (No1), encoded by CYP1A1.
- 1-nitronaphthalene-5,6-oxide [cytosol] + H2O [cytosol] + 0.00020745 prot_P07099 [extracellular] -> 1-nitro-5,6-dihydroxy-dihydronaphthalene [cytosol]. (No1), encoded by EPHX1.
- 1-nitronaphthalene [cytosol] + 2 H+ [cytosol] + NADPH [cytosol] + O2 [cytosol] + 2.1786e-05 prot_P04798 [extracellular] -> 1-nitronaphthalene-7,8-oxide [cytosol] + H2O [cytosol] + NADP+ [cytosol]. (No1), encoded by CYP1A1.
- 1,1-dichloroethylene [cytosol] + H+ [cytosol] + NADPH [cytosol] + O2 [cytosol] + 2.1786e-05 prot_P04798 [extracellular] -> 2,2-dichloroacetaldehyde [cytosol] + H2O [cytosol] + NADP+ [cytosol]. (No1), encoded by CYP1A1.
- 1,2-dibromoethane [cytosol] + NADPH [cytosol] + O2 [cytosol] + 1.177e-05 prot_P05181 [extracellular] -> 2-bromoacetaldehyde [cytosol] + H2O [cytosol] + hydrobromic acid [cytosol] + NADP+ [cytosol]. (No1), encoded by CYP2E1.
- PAPS + PNP -> pmet_HMR_7688 in the cytosol. (arm), encoded by SULT1A1 or SULT1A4 or SULT1A3.
- 0.0022401 prot_P50225 [extracellular] + pmet_HMR_7688 [cytosol] -> 4-nitrophenyl-sulfate [cytosol] + H+ [cytosol] + PAP [cytosol]. (No1), encoded by SULT1A1.
- 0.0022401 prot_P0DMN0 [extracellular] + pmet_HMR_7688 [cytosol] -> 4-nitrophenyl-sulfate [cytosol] + H+ [cytosol] + PAP [cytosol]. (No2), encoded by SULT1A4.
- 0.0022401 prot_P0DMM9 [extracellular] + pmet_HMR_7688 [cytosol] -> 4-nitrophenyl-sulfate [cytosol] + H+ [cytosol] + PAP [cytosol]. (No3), encoded by SULT1A3.
- 4-nitrophenyl-phosphate + H2O -> pmet_HMR_9569 in the extracellular. (arm), encoded by ALDH3B1 or ACP5 or ACP2 or ACP1 or PXYLP1 or ACP6 or ALDH1A3.
- 5.2411e-06 prot_P43353 + pmet_HMR_9569 -> Pi + PNP in the extracellular. (No1), encoded by ALDH3B1.
- 1.1574e-06 prot_P13686 + pmet_HMR_9569 -> Pi + PNP in the extracellular. (No2), encoded by ACP5.
- 1.1574e-06 prot_P11117 + pmet_HMR_9569 -> Pi + PNP in the extracellular. (No3), encoded by ACP2.
- 1.0767e-06 prot_P24666 + pmet_HMR_9569 -> Pi + PNP in the extracellular. (No4), encoded by ACP1.
- 2.8607e-07 prot_Q8TE99 + pmet_HMR_9569 -> Pi + PNP in the extracellular. (No5), encoded by PXYLP1.
- 1.1574e-06 prot_Q9NPH0 + pmet_HMR_9569 -> Pi + PNP in the extracellular. (No6), encoded by ACP6.
- 5.2411e-06 prot_P47895 + pmet_HMR_9569 -> Pi + PNP in the extracellular. (No7), encoded by ALDH1A3.
- aflatoxin M1 [cytosol] + H+ [cytosol] + NADPH [cytosol] + O2 [cytosol] + 2.1786e-05 prot_P04798 [extracellular] -> aflatoxin M1-8,9-epoxide [cytosol] + H2O [cytosol] + NADP+ [cytosol]. (No1), encoded by CYP1A1.
- aflatoxin M1-8,9-epoxide [cytosol] + H2O [cytosol] + NADP+ [cytosol] + 2.2694e-06 prot_P04798 [extracellular] -> aflatoxin M1 [cytosol] + H+ [cytosol] + NADPH [cytosol] + O2 [cytosol]. (reversible) (No1), encoded by CYP1A1.
- bromobenzene [cytosol] + H+ [cytosol] + NADPH [cytosol] + O2 [cytosol] + 2.1786e-05 prot_P04798 [extracellular] -> bromobenzene-3,4-oxide [cytosol] + H2O [cytosol] + NADP+ [cytosol]. (No1), encoded by CYP1A1.
- bromobenzene-3,4-oxide [cytosol] + H2O [cytosol] + 0.00020745 prot_P07099 [extracellular] -> bromobenzene-3,4-dihydrodiol [cytosol]. (No1), encoded by EPHX1.
- bromobenzene [cytosol] + H+ [cytosol] + NADPH [cytosol] + O2 [cytosol] + 2.1786e-05 prot_P04798 [extracellular] -> bromobenzene-2,3-oxide [cytosol] + H2O [cytosol] + NADP+ [cytosol]. (No1), encoded by CYP1A1.
- bromobenzene-2,3-oxide [cytosol] + H2O [cytosol] + NADP+ [cytosol] + 2.2694e-06 prot_P04798 [extracellular] -> bromobenzene [cytosol] + H+ [cytosol] + NADPH [cytosol] + O2 [cytosol]. (reversible) (No1), encoded by CYP1A1.
- H2O + hypochlorite -> pmet_HMR_6535 in the cytosol. (arm), encoded by PRDX6 or PXDN.
- 1.3275e-08 prot_P30041 [extracellular] + pmet_HMR_6535 [cytosol] -> chloride [cytosol] + H+ [cytosol] + H2O2 [cytosol]. (No1), encoded by PRDX6.
- chloride + H+ + H2O2 -> pmet_HMR_6535_REV in the cytosol. (reversible) (arm), encoded by PRDX6 or PXDN.
- 2.9026e-07 prot_P30041 [extracellular] + pmet_HMR_6535_REV [cytosol] -> H2O [cytosol] + hypochlorite [cytosol]. (reversible) (No1), encoded by PRDX6.
- H+ + hypochlorite + nitrite -> pmet_HMR_6536 in the cytosol. (arm), encoded by PRDX6 or PXDN.
- 1.3275e-08 prot_P30041 [extracellular] + pmet_HMR_6536 [cytosol] -> H2O [cytosol] + nitryl-chloride [cytosol]. (No1), encoded by PRDX6.
- H2O + nitryl-chloride -> pmet_HMR_6536_REV in the cytosol. (reversible) (arm), encoded by PRDX6 or PXDN.
- 1.3275e-08 prot_P30041 [extracellular] + pmet_HMR_6536_REV [cytosol] -> H+ [cytosol] + hypochlorite [cytosol] + nitrite [cytosol]. (reversible) (No1), encoded by PRDX6.
- 2.0425e-05 prot_Q92626 [extracellular] + pmet_HMR_6536_REV [cytosol] -> H+ [cytosol] + hypochlorite [cytosol] + nitrite [cytosol]. (reversible) (No2), encoded by PXDN.
- 2.0425e-05 prot_Q92626 [extracellular] + pmet_HMR_6536 [cytosol] -> H2O [cytosol] + nitryl-chloride [cytosol]. (No2), encoded by PXDN.
- 4.5314e-05 prot_Q92626 [extracellular] + pmet_HMR_6535_REV [cytosol] -> H2O [cytosol] + hypochlorite [cytosol]. (reversible) (No2), encoded by PXDN.
- 2.0425e-05 prot_Q92626 [extracellular] + pmet_HMR_6535 [cytosol] -> chloride [cytosol] + H+ [cytosol] + H2O2 [cytosol]. (No2), encoded by PXDN.